# Teichoic acid biosynthesis - Rhodococcus sp. 21391
KEGG pathway rhzq00552
Organism: Rhodococcus sp. 21391 (Prokaryotes > Bacteria > Actinomycetota > Rhodococcus)
Projected from a reference pathway through KEGG orthologs, so not all of it need apply to this organism.
Only part of this genome's gene assignments is listed here.
Class: Metabolism > Glycan biosynthesis and metabolism

Reactions:
  di-trans,poly-cis-Undecaprenyl diphosphate => di-trans,poly-cis-Undecaprenyl phosphate. di-trans,poly-cis-Undecaprenyl diphosphate + H2O <=> di-trans,poly-cis-Undecaprenyl phosphate + Orthophosphate (R05627, EC 3.6.1.27). Catalysed by undecaprenyl-diphosphatase: GO592_09915.
